Pathway: Nucleotide metabolism - Kitasatospora aureofaciens
KEGG pathway kau01232
Organism: Kitasatospora aureofaciens (Prokaryotes > Bacteria > Actinomycetota > Kitasatospora)
Projected from a reference pathway through KEGG orthologs, so not all of it need apply to this organism.
Class: Pathway map

[Deoxyribonucleotide biosynthesis, ADP/GDP/CDP/UDP => dATP/dGTP/dCTP/dUTP (module M00053, complete in this genome)]
1) ADP => dADP. dADP + Thioredoxin disulfide + H2O <=> Thioredoxin + ADP (R02017, EC 1.17.4.1). Catalysed by ribonucleoside-diphosphate reductase alpha chain: B6264_05665, B6264_07445; ribonucleoside-diphosphate reductase beta chain: B6264_07450.
2) dADP <=> dATP. ATP + dADP <=> ADP + dATP (R01137, EC 2.7.4.6). Catalysed by nucleoside-diphosphate kinase: B6264_17160.
3) New starting compound: GDP => dGDP. dGDP + Thioredoxin disulfide + H2O <=> GDP + Thioredoxin (R02019, EC 1.17.4.1). Catalysed by ribonucleoside-diphosphate reductase alpha chain: B6264_05665, B6264_07445; ribonucleoside-diphosphate reductase beta chain: B6264_07450.
4) dGDP <=> dGTP. ATP + dGDP <=> ADP + dGTP (R01857, EC 2.7.4.6). Catalysed by nucleoside-diphosphate kinase: B6264_17160.
5) New starting compound: CDP => dCDP. dCDP + Thioredoxin disulfide + H2O <=> Thioredoxin + CDP (R02024, EC 1.17.4.1). Catalysed by ribonucleoside-diphosphate reductase alpha chain: B6264_05665, B6264_07445; ribonucleoside-diphosphate reductase beta chain: B6264_07450.
6) dCDP <=> dCTP. ATP + dCDP <=> ADP + dCTP (R02326, EC 2.7.4.6). Catalysed by nucleoside-diphosphate kinase: B6264_17160.
7) New starting compound: UDP <=> dUDP. dUDP + Thioredoxin disulfide + H2O <=> Thioredoxin + UDP (R02018, EC 1.17.4.1). Catalysed by ribonucleoside-diphosphate reductase alpha chain: B6264_05665, B6264_07445; ribonucleoside-diphosphate reductase beta chain: B6264_07450.
8) dUDP <=> dUTP. ATP + dUDP <=> ADP + dUTP (R02331, EC 2.7.4.6). Catalysed by nucleoside-diphosphate kinase: B6264_17160.

[Pyrimidine deoxyribonucleotide biosynthesis, UDP => dTTP (module M00938, complete in this genome)]
1) UDP <=> dUDP. Reaction R02018 (B6264_05665, B6264_07445, B6264_07450), as in step 7 of module M00053.
2) dUDP <=> dUTP. Reaction R02331 (B6264_17160), as in step 8 of module M00053.
3) dUTP => dUMP. dUTP + H2O <=> dUMP + Diphosphate (R02100, EC 3.6.1.23). Catalysed by dUTP diphosphatase: B6264_05330.
4) dUMP => dTMP. 5,10-Methylenetetrahydrofolate + dUMP + NADPH + H+ <=> Tetrahydrofolate + dTMP + NADP+ (R06613, EC 2.1.1.148). Catalysed by thymidylate synthase (FAD): B6264_16850.
5) dTMP => dTDP. ATP + dTMP <=> ADP + dTDP (R02094, EC 2.7.4.9). Catalysed by dTMP kinase: B6264_12870.
6) dTDP <=> dTTP. ATP + dTDP <=> ADP + dTTP (R02093, EC 2.7.4.6). Catalysed by nucleoside-diphosphate kinase: B6264_17160.

[Guanine ribonucleotide biosynthesis, IMP => GDP,GTP (module M00050, complete in this genome)]
1) IMP => Xanthosine 5'-phosphate. IMP + NAD+ + H2O <=> Xanthosine 5'-phosphate + NADH + H+ (R01130, EC 1.1.1.205). Catalysed by IMP dehydrogenase: B6264_14625, B6264_14630, B6264_22930.
2) Xanthosine 5'-phosphate => GMP. ATP + Xanthosine 5'-phosphate + Ammonia <=> AMP + Diphosphate + GMP (R01230, EC 6.3.5.2). Catalysed by GMP synthase (glutamine-hydrolysing): B6264_14680. Alternatively: ATP + Xanthosine 5'-phosphate + L-Glutamine + H2O <=> AMP + Diphosphate + GMP + L-Glutamate (R01231, EC 6.3.5.2). Catalysed by GMP synthase (glutamine-hydrolysing): B6264_14680.
3) GMP <=> GDP. ATP + GMP <=> ADP + GDP (R00332, EC 2.7.4.8). Catalysed by guanylate kinase: B6264_21930.
4) GDP <=> GTP. ATP + GDP <=> ADP + GTP (R00330, EC 2.7.4.6). Catalysed by nucleoside-diphosphate kinase: B6264_17160.

[Pyrimidine ribonucleotide biosynthesis, UMP => UDP/UTP,CDP/CTP (module M00052, complete in this genome)]
1) UMP <=> UDP. ATP + UMP <=> ADP + UDP (R00158, EC 2.7.4.22). Catalysed by uridylate kinase: B6264_06005.
2) UDP <=> UTP. ATP + UDP <=> ADP + UTP (R00156, EC 2.7.4.6). Catalysed by nucleoside-diphosphate kinase: B6264_17160.
3) UTP => CTP. ATP + UTP + Ammonia <=> ADP + Orthophosphate + CTP (R00571, EC 6.3.4.2). Catalysed by CTP synthase: B6264_03595. Alternatively: ATP + UTP + L-Glutamine + H2O <=> ADP + Orthophosphate + CTP + L-Glutamate (R00573, EC 6.3.4.2). Catalysed by CTP synthase: B6264_03595.
4) CTP <=> CDP. ATP + CDP <=> ADP + CTP (R00570, EC 2.7.4.6). Catalysed by nucleoside-diphosphate kinase: B6264_17160.

[Adenine ribonucleotide biosynthesis, IMP => ADP,ATP (module M00049, complete in this genome)]
1) IMP => N6-(1,2-Dicarboxyethyl)-AMP. GTP + IMP + L-Aspartate <=> GDP + Orthophosphate + N6-(1,2-Dicarboxyethyl)-AMP (R01135, EC 6.3.4.4). Catalysed by adenylosuccinate synthase: B6264_10580.
2) N6-(1,2-Dicarboxyethyl)-AMP => AMP. N6-(1,2-Dicarboxyethyl)-AMP <=> Fumarate + AMP (R01083, EC 4.3.2.2). Catalysed by adenylosuccinate lyase: B6264_27405.
3) AMP <=> ADP. ATP + AMP <=> 2 ADP (R00127, EC 2.7.4.3). Catalysed by adenylate kinase: B6264_14450.
4) ADP <=> ATP. ATP + NDP <=> ADP + Nucleoside triphosphate (R00331, EC 2.7.4.6). Catalysed by nucleoside-diphosphate kinase: B6264_17160.

[Adenine ribonucleotide degradation, AMP => Urate (module M00958, partly present)]
1) AMP => IMP. Reaction R00181. No gene is listed for this step.
2) IMP => Inosine. IMP + H2O <=> Inosine + Orthophosphate (R01126, EC 3.1.3.5). Catalysed by 5'-nucleotidase: B6264_09895; 5'-nucleotidase: B6264_16160.
3) From the substrate of step 1: AMP => Adenosine. AMP + H2O <=> Adenosine + Orthophosphate (R00183, EC 3.1.3.5). Catalysed by 5'-nucleotidase: B6264_09895; 5'-nucleotidase: B6264_16160.
4) Adenosine => Inosine. Adenosine + H2O <=> Inosine + Ammonia (R01560, EC 3.5.4.4). Catalysed by adenosine deaminase: B6264_14085, B6264_14950; purine-nucleoside/S-methyl-5'-thioadenosine phosphorylase / adenosine deaminase: B6264_19235.
5) Inosine <=> Hypoxanthine. Inosine + Orthophosphate <=> Hypoxanthine + alpha-D-Ribose 1-phosphate (R01863, EC 2.4.2.1). Catalysed by purine-nucleoside phosphorylase: B6264_15040; purine-nucleoside/S-methyl-5'-thioadenosine phosphorylase / adenosine deaminase: B6264_19235.
6) Hypoxanthine => Xanthine. Reaction R01768 or R01769. No gene is listed for this step.
7) Xanthine => Urate. Reaction R02103 or R02107. No gene is listed for this step.

[Guanine ribonucleotide degradation, GMP => Urate (module M00959, partly present)]
1) GMP => Guanosine. GMP + H2O <=> Guanosine + Orthophosphate (R01227, EC 3.1.3.5). Catalysed by 5'-nucleotidase: B6264_09895; 5'-nucleotidase: B6264_16160.
2) Guanosine <=> Guanine. Guanosine + Orthophosphate <=> Guanine + alpha-D-Ribose 1-phosphate (R02147, EC 2.4.2.1). Catalysed by purine-nucleoside phosphorylase: B6264_15040; purine-nucleoside/S-methyl-5'-thioadenosine phosphorylase / adenosine deaminase: B6264_19235.
3) Guanine => Xanthine. Reaction R01676. No gene is listed for this step.
4) Xanthine => Urate. Reaction R02103 or R02107. No gene is listed for this step.

[Further reactions]
* Adenine <=> AMP. AMP + Diphosphate <=> Adenine + 5-Phospho-alpha-D-ribose 1-diphosphate (R00190, EC 2.4.2.7). Catalysed by adenine phosphoribosyltransferase: B6264_21700, B6264_22940.
* Hypoxanthine => IMP. IMP + Diphosphate <=> Hypoxanthine + 5-Phospho-alpha-D-ribose 1-diphosphate (R01132, EC 2.4.2.8). Catalysed by hypoxanthine phosphoribosyltransferase: B6264_09775.
* GMP => IMP. IMP + Ammonia + NADP+ <=> GMP + NADPH + H+ (R01134, EC 1.7.1.7). Catalysed by GMP reductase: B6264_23175.
* dGTP => Deoxyguanosine. dGTP + H2O <=> Deoxyguanosine + Triphosphate (R01856, EC 3.1.5.1). Catalysed by dGTPase: B6264_17690.
* dGMP => Deoxyguanosine. dGMP + H2O <=> Deoxyguanosine + Orthophosphate (R01968, EC 3.1.3.5). Catalysed by 5'-nucleotidase: B6264_09895; 5'-nucleotidase: B6264_16160.
* Deoxyguanosine <=> Guanine. Deoxyguanosine + Orthophosphate <=> Guanine + 2-Deoxy-D-ribose 1-phosphate (R01969, EC 2.4.2.1). Catalysed by purine-nucleoside phosphorylase: B6264_15040.
* Guanine => GMP. GMP + Diphosphate <=> Guanine + 5-Phospho-alpha-D-ribose 1-diphosphate (R01229, EC 2.4.2.8). Catalysed by hypoxanthine phosphoribosyltransferase: B6264_09775.
* dGMP <=> dGDP. ATP + dGMP <=> ADP + dGDP (R02090, EC 2.7.4.8). Catalysed by guanylate kinase: B6264_21930.
* Cytosine => Uracil. Cytosine + H2O <=> Uracil + Ammonia (R00974, EC 3.5.4.1). Catalysed by cytosine/creatinine deaminase: B6264_14040.
* Uracil => UMP. UMP + Diphosphate <=> Uracil + 5-Phospho-alpha-D-ribose 1-diphosphate (R00966, EC 2.4.2.9). Catalysed by uracil phosphoribosyltransferase: B6264_12280; pyrimidine operon attenuation protein / uracil phosphoribosyltransferase: B6264_21885.
* UMP => Uridine. UMP + H2O <=> Uridine + Orthophosphate (R00963, EC 3.1.3.5). Catalysed by 5'-nucleotidase: B6264_09895; 5'-nucleotidase: B6264_16160.
* Uridine => UMP. ATP + Uridine <=> ADP + UMP (R00964, EC 2.7.1.48). Catalysed by uridine kinase: B6264_15005, B6264_22040.
* Uridine => UMP. GTP + Uridine <=> GDP + UMP (R00968, EC 2.7.1.48). Catalysed by uridine kinase: B6264_15005, B6264_22040.
* CMP => Cytidine. CMP + H2O <=> Cytidine + Orthophosphate (R00511, EC 3.1.3.5). Catalysed by 5'-nucleotidase: B6264_09895; 5'-nucleotidase: B6264_16160.
* Cytidine => CMP. ATP + Cytidine <=> ADP + CMP (R00513, EC 2.7.1.48). Catalysed by uridine kinase: B6264_15005, B6264_22040.
* CMP <=> CDP. ATP + CMP <=> ADP + CDP (R00512, EC 2.7.4.25). Catalysed by CMP/dCMP kinase: B6264_03520.
* Cytidine => CMP. GTP + Cytidine <=> GDP + CMP (R00517, EC 2.7.1.48). Catalysed by uridine kinase: B6264_15005, B6264_22040.
* Cytidine => Uridine. Cytidine + H2O <=> Uridine + Ammonia (R01878, EC 3.5.4.5). Catalysed by cytidine deaminase: B6264_14925.
* dUMP => dUDP. ATP + dUMP <=> ADP + dUDP (R02098, EC 2.7.4.9). Catalysed by dTMP kinase: B6264_12870.
* dUMP => Deoxyuridine. dUMP + H2O <=> Deoxyuridine + Orthophosphate (R02102, EC 3.1.3.5). Catalysed by 5'-nucleotidase: B6264_09895; 5'-nucleotidase: B6264_16160.
* Deoxyuridine => dUMP. ATP + Deoxyuridine <=> ADP + dUMP (R02099, EC 2.7.1.21). Catalysed by thymidine kinase: B6264_05410.
* dCMP => Deoxycytidine. dCMP + H2O <=> Deoxycytidine + Orthophosphate (R01664, EC 3.1.3.5). Catalysed by 5'-nucleotidase: B6264_09895; 5'-nucleotidase: B6264_16160.
* dCMP <=> dCDP. ATP + dCMP <=> ADP + dCDP (R01665, EC 2.7.4.25). Catalysed by CMP/dCMP kinase: B6264_03520.
* Deoxycytidine => Deoxyuridine. Deoxycytidine + H2O <=> Deoxyuridine + Ammonia (R02485, EC 3.5.4.5). Catalysed by cytidine deaminase: B6264_14925.
* dCTP => dUTP. dCTP + H2O <=> dUTP + Ammonia (R02325, EC 3.5.4.13). Catalysed by dCTP deaminase: B6264_11995.
* dTMP => Thymidine. dTMP + H2O <=> Thymidine + Orthophosphate (R01569, EC 3.1.3.5). Catalysed by 5'-nucleotidase: B6264_09895; 5'-nucleotidase: B6264_16160.
* Thymidine => dTMP. ATP + Thymidine <=> ADP + dTMP (R01567, EC 2.7.1.21). Catalysed by thymidine kinase: B6264_05410.
* Thymidine <=> Thymine. Thymidine + Orthophosphate <=> Thymine + 2-Deoxy-D-ribose 1-phosphate (R01570, EC 2.4.2.4). Catalysed by thymidine phosphorylase: B6264_14930.
* dTTP => dTMP. dTTP + H2O <=> dTMP + Diphosphate (R11323, EC 3.6.1.-). Catalysed by nucleoside triphosphate pyrophosphatase: B6264_15070.
* Adenosine <=> AMP. ATP + Adenosine <=> ADP + AMP (R00185, EC 2.7.1.20). Catalysed by adenosine kinase: B6264_18885.
* Adenosine <=> Adenine. Adenosine + Orthophosphate <=> Adenine + alpha-D-Ribose 1-phosphate (R01561, EC 2.4.2.1). Catalysed by purine-nucleoside phosphorylase: B6264_15040; purine-nucleoside/S-methyl-5'-thioadenosine phosphorylase / adenosine deaminase: B6264_19235.
* Xanthine => Xanthosine 5'-phosphate. Xanthosine 5'-phosphate + Diphosphate <=> Xanthine + 5-Phospho-alpha-D-ribose 1-diphosphate (R02142, EC 2.4.2.8). Catalysed by hypoxanthine phosphoribosyltransferase: B6264_09775.
* Xanthosine 5'-phosphate => Xanthosine. Xanthosine 5'-phosphate + H2O <=> Xanthosine + Orthophosphate (R02719, EC 3.1.3.5). Catalysed by 5'-nucleotidase: B6264_09895; 5'-nucleotidase: B6264_16160.
* Xanthosine <=> Xanthine. Xanthosine + Orthophosphate <=> Xanthine + alpha-D-Ribose 1-phosphate (R02297, EC 2.4.2.1). Catalysed by purine-nucleoside phosphorylase: B6264_15040.
* UTP => UMP. UTP + H2O <=> UMP + Diphosphate (R00662, EC 3.6.1.-). Catalysed by nucleoside triphosphate pyrophosphatase: B6264_15070.
* CTP => CMP. CTP + H2O <=> CMP + Diphosphate (R00515, EC 3.6.1.-). Catalysed by nucleoside triphosphate pyrophosphatase: B6264_15070.
* XTP => Xanthosine 5'-phosphate. XTP + H2O <=> Xanthosine 5'-phosphate + Diphosphate (R02720, EC 3.6.1.66). Catalysed by XTP/dITP diphosphohydrolase: B6264_15940.
* dIDP <=> dITP. ATP + dIDP <=> ADP + dITP (R03530, EC 2.7.4.6). Catalysed by nucleoside-diphosphate kinase: B6264_17160.
* dITP => 2'-Deoxyinosine 5'-phosphate. dITP + H2O <=> 2'-Deoxyinosine 5'-phosphate + Diphosphate (R03531, EC 3.6.1.66). Catalysed by XTP/dITP diphosphohydrolase: B6264_15940.
* 2'-Deoxyinosine 5'-phosphate => Deoxyinosine. 2'-Deoxyinosine 5'-phosphate + H2O <=> Deoxyinosine + Orthophosphate (R12958, EC 3.1.3.5). Catalysed by 5'-nucleotidase: B6264_09895; 5'-nucleotidase: B6264_16160.
* Deoxyinosine <=> Hypoxanthine. Deoxyinosine + Orthophosphate <=> Hypoxanthine + 2-Deoxy-D-ribose 1-phosphate (R02748, EC 2.4.2.1). Catalysed by purine-nucleoside phosphorylase: B6264_15040.
* IDP <=> ITP. ATP + IDP <=> ADP + ITP (R00722, EC 2.7.4.6). Catalysed by nucleoside-diphosphate kinase: B6264_17160.
* dAMP <=> dADP. ATP + dAMP <=> ADP + dADP (R01547, EC 2.7.4.3). Catalysed by adenylate kinase: B6264_14450.
* dAMP => Deoxyadenosine. dAMP + H2O <=> Deoxyadenosine + Orthophosphate (R02088, EC 3.1.3.5). Catalysed by 5'-nucleotidase: B6264_09895; 5'-nucleotidase: B6264_16160.
* Deoxyadenosine => Deoxyinosine. Deoxyadenosine + H2O <=> Deoxyinosine + Ammonia (R02556, EC 3.5.4.4). Catalysed by adenosine deaminase: B6264_14085, B6264_14950.
* Deoxyadenosine <=> Adenine. Deoxyadenosine + Orthophosphate <=> Adenine + 2-Deoxy-D-ribose 1-phosphate (R02557, EC 2.4.2.1). Catalysed by purine-nucleoside phosphorylase: B6264_15040.

[Modules complete in this genome]
* Adenine ribonucleotide biosynthesis, IMP => ADP,ATP (M00049)
* Guanine ribonucleotide biosynthesis, IMP => GDP,GTP (M00050)
* Pyrimidine ribonucleotide biosynthesis, UMP => UDP/UTP,CDP/CTP (M00052)
* Deoxyribonucleotide biosynthesis, ADP/GDP/CDP/UDP => dATP/dGTP/dCTP/dUTP (M00053)
* Pyrimidine deoxyribonucleotide biosynthesis, UDP => dTTP (M00938)
